Cardiolipin Biosynthesis CL(20:2(11Z,14Z)/16:1(9Z)/20:4(5Z,8Z,11Z,14Z)/18:2(9Z,12Z)) (SMP0661470)

Organism: Rattus norvegicus
Category: Metabolite Pathway / Metabolic
Propagated by homology from SMP022

Summary
Cardiolipin (CL) is an important component of the inner mitochondrial membrane where it constitutes about 20% of the total lipid composition. It is essential for the optimal function of numerous enzymes that are involved in mitochondrial energy metabolism (Wikipedia). Cardiolipin biosynthesis occurs mainly in the mitochondria, but there also exists an alternative synthesis route for CDP-diacylglycerol that takes place in the endoplasmic reticulum. This second route may supplement this pathway. All membrane-localized enzymes are coloured dark green in the image. First, dihydroxyacetone phosphate (or glycerone phosphate) from glycolysis is used by the cytosolic enzyme glycerol-3-phosphate dehydrogenase [NAD(+)] to synthesize sn-glycerol 3-phosphate. Second, the mitochondrial outer membrane enzyme glycerol-3-phosphate acyltransferase esterifies an acyl-group to the sn-1 position of sn-glycerol 3-phosphate to form 1-acyl-sn-glycerol 3-phosphate (lysophosphatidic acid or LPA). Third, the enzyme 1-acyl-sn-glycerol-3-phosphate acyltransferase converts LPA into phosphatidic acid (PA or 1,2-diacyl-sn-glycerol 3-phosphate) by esterifying an acyl-group to the sn-2 position of the glycerol backbone. PA is then transferred to the inner mitochondrial membrane to continue cardiolipin synthesis. Fourth, magnesium-dependent phosphatidate cytidylyltransferase catalyzes the conversion of PA into CDP-diacylglycerol. Fifth, CDP-diacylglycerol--glycerol-3-phosphate 3-phosphatidyltransferase synthesizes phosphatidylglycerophosphate (PGP). Sixth, phosphatidylglycerophosphatase and protein-tyrosine phosphatase dephosphorylates PGP to form phosphatidylglycerol (PG). Last, cardiolipin synthase catalyzes the synthesis of cardiolipin by transferring a phosphatidyl group from a second CDP-diacylglycerol to PG. It requires a divalent metal cation cofactor.

References
PMID 15057822, PMID 22673903, PMID 15489334, PMID 15632090